One subsystem of Generic genome-scale metabolic model of Homo sapiens (QuantitativeBiology/ai-hackathon-humangem), a genome-scale metabolic model of Homo sapiens: 16 reactions and 18 genes.

1. 3-hydroxyisobutyryl-CoA hydrolase, EC 3.1.2.4
   3-hydroxypropionyl-CoA + H2O => CoA + H+ + hydracrylate  (cytosol)
   Genes: HIBCH
   Evidence: PMID 8824301
   KEGG R03158; MetaNetX MNXR190438

2. Beta-Aminopropion Aldehyde:NAD+ Oxidoreductase, Mitochondrial, EC 1.2.1.88
   3-amino-propanal + H2O + NAD+ => beta-alanine + 2 H+ + NADH  (mitochondria)
   Genes: ALDH2 or ALDH1B1
   Rhea 30695; KEGG R00904; MetaNetX MNXR152952

3. beta-alanine:2-oxoglutarate aminotransferase, EC 2.6.1.55, 2.6.1.19
   3-oxopropanoate + glutamate <=> AKG + beta-alanine  (mitochondria)
   Genes: ABAT
   Evidence: PMID 10447691, 23842, 3113494, 3132542, 4154214, 4719123, 7851425
   Rhea 30699; KEGG R00908; MetaNetX MNXR95862

4. propenoyl-CoA hydrolase, peroxisomal, EC 4.2.1.17
   acrylyl-CoA + H2O => 3-hydroxypropionyl-CoA  (peroxisome)
   Genes: EHHADH
   Evidence: PMID 8188243
   Rhea 26518; KEGG R03045; MetaNetX MNXR188239

5. spermidine:oxygen oxidoreductase (spermidine-forming), EC 1.5.3.17
   H2O + O2 + spermine => 3-amino-propanal + H2O2 + spermidine  (cytosol)
   Genes: SMOX
   Rhea 25804; KEGG R09076; MetaNetX MNXR146094

6. aldehyde dehydrogenase (NAD(+)) (3-amino-propanal), EC 1.2.1.3
   3-amino-propanal + H2O + NADP+ => beta-alanine + 2 H+ + NADPH  (cytosol)
   Genes: ALDH3A2 or ALDH2 or ALDH1B1 or ALDH9A1 or ALDH7A1
   MetaNetX MNXR176911

7. L-histidine:beta-alanine ligase (ADP-forming), EC 6.3.2.11
   ATP + beta-alanine + histidine => AMP + carnosine + H+ + PPi  (cytosol)
   Genes: CARNS1
   Evidence: PMID 448355, 487087
   Rhea 19297; KEGG R01164; MetaNetX MNXR146768

8. Nalpha-(beta-alanyl)-L-histidine hydrolase, EC 3.4.13.18, 3.4.13.20
   carnosine + H2O => beta-alanine + histidine  (cytosol)
   Genes: CNDP2 or CNDP1
   Evidence: PMID 2334521, 4026801
   Rhea 59360; KEGG R01166; MetaNetX MNXR145207

9. aldehyde dehydrogenase (NAD(+)) (3-amino-propanal), EC 1.2.1.3
   3-amino-propanal + H2O + NAD+ => beta-alanine + 2 H+ + NADH  (cytosol)
   Genes: ALDH3A2 or ALDH2 or ALDH1B1 or ALDH9A1 or ALDH7A1
   Rhea 30695; KEGG R00904; MetaNetX MNXR152952

10. spermidine:(acceptor) oxidoreductase
   H2O + O2 + spermidine => 1,3-diaminopropane + 4-aminobutanal + H2O2  (cytosol)
   Rhea 25820; KEGG R01914; MetaNetX MNXR104481

11. primary-amine oxidase (1,3-diaminopropane), EC 1.4.3.21, 1.4.3.22
   1,3-diaminopropane + H2O + O2 => 3-amino-propanal + H+ + H2O2 + NH3  (cytosol)
   Genes: AOC1 or AOC3 or AOC2
   Evidence: PMID 15035803, 8920635, 9653080
   Rhea 30895; KEGG R03139; MetaNetX MNXR94687

12. 4-aminobutanal:NAD+ 1-oxidoreductase, EC 1.2.1.19
   4-aminobutanal + H2O + NAD+ => 4-aminobutyrate + 2 H+ + NADH  (cytosol)
   Genes: ALDH9A1
   Rhea 19105; KEGG R02549; MetaNetX MNXR95191

13. L-aspartate 1-carboxy-lyase (beta-alanine-forming), EC 4.1.1.11, 4.1.1.15
   aspartate + H+ => beta-alanine + CO2  (cytosol)
   Genes: GAD2
   Evidence: PMID 10411630, 12887686, 1516767, 2878977, 6387051, 6707648
   Rhea 19497; KEGG R00489; MetaNetX MNXR96077

14. 3-ureidopropanoate amidohydrolase, EC 3.5.1.6
   3-ureidopropionate + H+ + H2O => beta-alanine + CO2 + NH3  (cytosol)
   Genes: UPB1
   Evidence: PMID 10542323, 15638804, 3678231
   Rhea 11184; KEGG R00905; MetaNetX MNXR96347

15. 4-aminobutanal:NAD+ 1-oxidoreductase, EC 1.2.1.3, 1.2.1.19
   4-aminobutanal + H2O + NAD+ => 4-aminobutyrate + 2 H+ + NADH  (mitochondria)
   Genes: ALDH3A2 or ALDH2 or ALDH1B1 or ALDH9A1 or ALDH7A1
   Evidence: PMID 2925663, 8155713, 8269919, 8786138, 9417993
   Rhea 19105; KEGG R02549; MetaNetX MNXR95191

16. 3-Hydroxypropionyl-CoA hydro-lyase, EC 4.2.1.17
   acrylyl-CoA + H2O <=> 3-hydroxypropionyl-CoA  (mitochondria)
   Genes: ECHS1
   Evidence: PMID 10671535
   Rhea 26518; KEGG R03045; MetaNetX MNXR188239

Genes: HIBCH, ALDH2, ALDH1B1, EHHADH, SMOX, ALDH3A2, ALDH9A1, ALDH7A1, GAD2, ABAT, UPB1, CARNS1, CNDP2, CNDP1, ECHS1, AOC1, AOC3, AOC2

Subsystem: Beta-alanine metabolism